One subsystem of GCA_000020225.1 (dienerlab/2026_strain_course), a genome-scale metabolic model of an organism or community that the file does not name: 10 reactions and 3 genes.

reaction | equation | compartment | EC | gene rule | PMID
10-Formyltetrahydrofolate:L-glutamate ligase (ADP-forming) | ATP + L-Glutamate + 10-Formyltetrahydrofolate => Phosphate + H+ + ADP + 10-Formyl-THF-L-glutamate | cytosol | 6.3.2.12 | CP001071_1_921 | -
2-amino-4-hydroxy-6-hydroxymethyl-7,8-dihydropteridine:4-aminobenzoate 2-amino-4-hydroxydihydropteridine-6-methenyltransferase | ABEE + 6-hydroxymethyl dihydropterin => H2O + Dihydropteroate | cytosol | 2.5.1.15 | CP001071_1_1386 | -
7,8-dihydropteroate:L-glutamate ligase (ADP-forming) | ATP + L-Glutamate + Dihydropteroate => Phosphate + H+ + ADP + Dihydrofolate | cytosol | 6.3.2.12 | CP001071_1_921 | -
5,6,7,8-Tetrahydrofolate:NAD+ oxidoreductase | NAD + Tetrahydrofolate <=> H+ + NADH + Dihydrofolate | cytosol | 1.5.1.3 | CP001071_1_2038 | -
5,6,7,8-Tetrahydrofolate:NADP+ oxidoreductase | NADP + Tetrahydrofolate <=> H+ + NADPH + Dihydrofolate | cytosol | 1.5.1.3 | CP001071_1_2038 | -
Dihydrofolate:NAD+ oxidoreductase | NAD + Dihydrofolate <=> H+ + NADH + Folate | cytosol | 1.5.1.3 | CP001071_1_2038 | -
Dihydrofolate:NADP+ oxidoreductase | H+ + NADPH + Folate => NADP + Dihydrofolate | cytosol | 1.5.1.3 | CP001071_1_2038 | -
5,6,7,8-tetrahydrofolate:NADP+ oxidoreductase | 2 H+ + 2 NADPH + Folate => 2 NADP + Tetrahydrofolate | cytosol | 1.5.1.3 | CP001071_1_2038 | -
5,6,7,8-Tetrahydrofolate:NAD+ oxidoreductase | 2 H+ + 2 NADH + Folate => 2 NAD + Tetrahydrofolate | cytosol | 1.5.1.3 | CP001071_1_2038 | -
2-amino-4-hydroxy-6-hydroxymethyl-7,8-dihydropteridine-diphosphate:4-aminobenzoate 2-amino-4-hydroxydihydropteridine-6-methenyltransferase | ABEE + 2-Amino-4-hydroxy-6-hydroxymethyl-7-8-dihydropteridinediphosphate => PPi + H+ + Dihydropteroate | cytosol | 2.5.1.15 | CP001071_1_1386 | -

Genes: CP001071_1_2038, CP001071_1_921, CP001071_1_1386

Subsystem: tetrahydrofolate biosynthesis